Alanine, aspartate and glutamate metabolism in Alistipes shahii (metagenomic species pangenome msp_0196)
Subsystem of Gut microbiome atlas model msp_0196, a genome-scale metabolic model of Alistipes shahii (metagenomic species pangenome msp_0196). It holds 19 reactions.
The model file names no subsystems; reactions are grouped by the subsystem or pathway that their identifiers have in BiGG, VMH, KEGG or MetaCyc, so a group may be only a fragment of its pathway.

1. 2-Oxoglutaramate amidohydrolase (rxn00200), EC 3.5.1.3
   H2O + 2-Oxoglutaramate => NH3 + 2-Oxoglutarate  (cytosol)

2. L-Glutamate:NADP+ oxidoreductase (transaminating) (rxn00085), EC 1.4.1.13
   NADPH + 2-Oxoglutarate + L-Glutamine + H+ => NADP + 2 L-Glutamate  (cytosol)

3. L-Glutamate:ammonia ligase (ADP-forming) (rxn00187), EC 6.3.1.2
   ATP + NH3 + L-Glutamate => ADP + Phosphate + L-Glutamine + H+  (cytosol)

4. L-Glutamine amidohydrolase (rxn00189), EC 3.5.1.2, 3.5.1.38, 6.3.5.5
   H2O + L-Glutamine => NH3 + L-Glutamate  (cytosol)

5. L-Alanine:2-oxoglutarate aminotransferase (rxn00191), EC 2.6.1.2
   2-Oxoglutarate + L-Alanine <=> Pyruvate + L-Glutamate  (cytosol)

6. L-Alanine:NAD+ oxidoreductase (deaminating) (rxn00278), EC 1.4.1.1
   NADH + NH3 + Pyruvate + H+ => H2O + NAD + L-Alanine  (cytosol)

7. L-Glutamate 1-carboxy-lyase (rxn00194), EC 4.1.1.15, 4.1.1.19
   L-Glutamate + H+ => CO2 + GABA  (cytosol)

8. 4-Aminobutanoate:2-oxoglutarate aminotransferase (rxn01204), EC 2.6.1.19
   2-Oxoglutarate + GABA <=> L-Glutamate + 4-Oxobutanoate  (cytosol)

9. L-Aspartate:2-oxoglutarate aminotransferase (rxn00260), EC 2.6.1.1
   2-Oxoglutarate + L-Aspartate <=> L-Glutamate + Oxaloacetate  (cytosol)

10. L-aspartate:L-glutamine amido-ligase (AMP-forming) (rxn00416), EC 6.3.5.4
   H2O + ATP + L-Aspartate + L-Glutamine => PPi + AMP + L-Glutamate + L-Asparagine  (cytosol)

11. L-Asparagine amidohydrolase (rxn00342), EC 3.5.1.1, 3.5.1.38
   H2O + L-Asparagine => NH3 + L-Aspartate  (cytosol)

12. L-Aspartic acid:oxygen oxidoreductase (deaminating) (rxn00262), EC 1.4.3.2, 1.4.3.16
   H2O + O2 + L-Aspartate => NH3 + H2O2 + Oxaloacetate  (cytosol)

13. L-Aspartate:ammonia ligase (AMP-forming) (rxn00340), EC 6.3.1.1
   ATP + NH3 + L-Aspartate => PPi + AMP + L-Asparagine  (cytosol)

14. L-Aspartate ammonia-lyase (rxn00347), EC 3.5.1.38, 4.3.1.1
   L-Aspartate => NH3 + Fumarate  (cytosol)

15. L-Citrulline:L-aspartate ligase (AMP-forming) (rxn01434), EC 6.3.4.5
   ATP + L-Aspartate + Citrulline <=> PPi + AMP + L-Argininosuccinate  (cytosol)

16. N-(L-Argininosuccinate) arginie-lyase (rxn00802), EC 4.3.2.1
   L-Argininosuccinate => L-Arginine + Fumarate  (cytosol)

17. L-Glutamine:D-fructose-6-phosphate aminotransferase (hexose (rxn00555), EC 2.6.1.16
   L-Glutamine + D-fructose-6-phosphate => L-Glutamate + D-Glucosamine phosphate  (cytosol)

18. L-Glutamate:NADP+ oxidoreductase (deaminating) (rxn00184), EC 1.4.1.3, 1.4.1.4
   NADPH + NH3 + 2-Oxoglutarate + H+ => H2O + NADP + L-Glutamate  (cytosol)

19. 2-Oxosuccinamate amidohydrolase (rxn00254), EC 3.5.1.3
   H2O + 2-Oxosuccinamate => NH3 + Oxaloacetate  (cytosol)